Tyrosine, Tryptophan, and Phenylalanine Metabolism in an organism or community that the file does not name
Subsystem of 504_or_mb1_mdr_rdr_dp_mb2_lib_bz_fix (JorgeAEP/JorgeEspejel_MasterThesis), a genome-scale metabolic model of an organism or community that the file does not name. It holds 19 reactions and 25 genes.
The model file names no subsystems; reactions are grouped by the subsystem or pathway that their identifiers have in BiGG, VMH, KEGG or MetaCyc, so a group may be only a fragment of its pathway.

1. 3-deoxy-D-arabino-heptulosonate 7-phosphate synthetase, EC 2.5.1.54
   D-Erythrose 4-phosphate + H2O + Phosphoenolpyruvate -> 2-Dehydro-3-deoxy-D-arabino-heptonate 7-phosphate + Phosphate  (cytosol)
   Genes: BJFLDI_01443 or BJFLDI_03851
   Rhea 14717, 14718; KEGG R01826; MetaNetX MNXR97218

2. 3-dehydroquinate synthase, EC 4.2.3.4
   2-Dehydro-3-deoxy-D-arabino-heptonate 7-phosphate -> 3-Dehydroquinate + Phosphate  (cytosol)
   Genes: BJFLDI_03013
   Rhea 21968, 21969; KEGG R03083; MetaNetX MNXR97447

3. 3-dehydroquinate dehydratase, irreversible, EC 4.2.1.10
   3-Dehydroquinate -> 3-Dehydroshikimate + H2O  (cytosol)
   Genes: BJFLDI_00354 or BJFLDI_01577
   Rhea 21096, 21097; KEGG R03084; MetaNetX MNXR97449

4. Shikimate dehydrogenase, EC 1.1.1.25, 1.1.1.282
   3-Dehydroshikimate + H+ + NADPH <-> NADP+ + Shikimate  (cytosol)
   Genes: BJFLDI_01569
   Rhea 17737, 17738; KEGG R02413; MetaNetX MNXR104378

5. Indole 3 pyruvate decarboxylase, EC 4.1.1.43, 4.1.1.74
   H+ + Indolepyruvate <-> CO2 + Indole 3 acetaldehyde  (cytosol)
   Genes: BJFLDI_02320
   Rhea 18017, 18018; KEGG R01974; MetaNetX MNXR100837

6. Phenylalanine transaminase, EC 2.6.1.1, 2.6.1.5, 2.6.1.57, 2.6.1.9
   2-Oxoglutarate + L-Phenylalanine <-> L-Glutamate + Phenylpyruvate  (cytosol)
   Genes: BJFLDI_00700 or BJFLDI_01515 or BJFLDI_02352 or BJFLDI_04182 or BJFLDI_04528 or BJFLDI_05168
   Rhea 25152, 25153; KEGG R00694; MetaNetX MNXR126234

7. Tyrosine transaminase, EC 2.6.1.1, 2.6.1.5, 2.6.1.57, 2.6.1.9
   2-Oxoglutarate + L-Tyrosine <-> 3-(4-Hydroxyphenyl)pyruvate + L-Glutamate  (cytosol)
   Genes: BJFLDI_00700 or BJFLDI_01515 or BJFLDI_02352 or BJFLDI_04182 or BJFLDI_04528 or BJFLDI_05168
   Rhea 15093, 15094; KEGG R00734; MetaNetX MNXR105000

8. 3-phosphoshikimate 1-carboxyvinyltransferase, EC 2.5.1.19
   Phosphoenolpyruvate + Shikimate 5-phosphate <-> 5-O-(1-Carboxyvinyl)-3-phosphoshikimate + Phosphate  (cytosol)
   Genes: BJFLDI_04183 or BJFLDI_04184
   Rhea 21256, 21257; KEGG R03460; MetaNetX MNXR103226

9. Chorismate synthase, EC 4.2.3.5
   5-O-(1-Carboxyvinyl)-3-phosphoshikimate -> Chorismate + Phosphate  (cytosol)
   Genes: BJFLDI_05260
   Rhea 21020, 21021; KEGG R01714; MetaNetX MNXR96709

10. Anthranilate synthase, EC 4.1.3.27
   Chorismate + L-Glutamine -> Anthranilate + L-Glutamate + H+ + Pyruvate  (cytosol)
   Genes: BJFLDI_01442 or BJFLDI_03310 or (BJFLDI_03310 and BJFLDI_03311)
   Rhea 21732, 21733; KEGG R00986; MetaNetX MNXR95843

11. Anthranilate phosphoribosyltransferase, EC 2.4.2.18
   Anthranilate + 5-Phospho-alpha-D-ribose 1-diphosphate -> Diphosphate + N-(5-Phospho-D-ribosyl)anthranilate  (cytosol)
   Genes: BJFLDI_01442 or BJFLDI_03309
   Rhea 11768, 11769; KEGG R01073; MetaNetX MNXR95842

12. Phosphoribosylanthranilate isomerase (irreversible), EC 5.3.1.24
   N-(5-Phospho-D-ribosyl)anthranilate -> 1-(2-Carboxyphenylamino)-1-deoxy-D-ribulose 5-phosphate  (cytosol)
   Genes: BJFLDI_00867
   Rhea 21540, 21541; KEGG R03509; MetaNetX MNXR103156

13. Indole-3-glycerol-phosphate synthase, EC 4.1.1.48
   1-(2-Carboxyphenylamino)-1-deoxy-D-ribulose 5-phosphate + H+ -> C'-(3-Indolyl)-glycerol 3-phosphate + CO2 + H2O  (cytosol)
   Genes: BJFLDI_03307
   Rhea 23476, 23477; KEGG R03508; MetaNetX MNXR100814

14. Tryptophan synthase (indoleglycerol phosphate), EC 4.2.1.20
   C'-(3-Indolyl)-glycerol 3-phosphate + L-Serine -> Glyceraldehyde 3-phosphate + H2O + L-Tryptophan  (cytosol)
   Genes: BJFLDI_00865 or BJFLDI_00866
   Rhea 10532, 10533; KEGG R02722; MetaNetX MNXR104343

15. Tryptophan synthase (indoleglycerol phosphate), EC 4.1.2.8, 4.2.1.20
   C'-(3-Indolyl)-glycerol 3-phosphate -> Glyceraldehyde 3-phosphate + Indole  (cytosol)
   Genes: BJFLDI_00865 or BJFLDI_00866
   Rhea 14081, 14082; KEGG R02340; MetaNetX MNXR99889

16. Tryptophan synthase (indole), EC 4.2.1.122, 4.2.1.20
   Indole + L-Serine -> H2O + L-Tryptophan  (cytosol)
   Genes: BJFLDI_00866
   Rhea 26434, 26435; KEGG R00674; MetaNetX MNXR104946

17. Chorismate mutase, EC 5.4.99.5
   Chorismate -> Prephenate  (cytosol)
   Genes: BJFLDI_04181
   Rhea 13897, 13898; KEGG R01715; MetaNetX MNXR96708

18. Prephenate dehydrogenase, EC 1.3.1.12
   NAD+ + Prephenate -> 3-(4-Hydroxyphenyl)pyruvate + CO2 + NADH  (cytosol)
   Genes: BJFLDI_04183
   Rhea 13869, 13870; KEGG R01728; MetaNetX MNXR103121

19. Prephenate dehydratase, EC 4.2.1.51, 4.2.1.91
   H+ + Prephenate -> CO2 + H2O + Phenylpyruvate  (cytosol)
   Genes: BJFLDI_04181
   Rhea 21648, 21649; KEGG R01373; MetaNetX MNXR126086